One subsystem of AGORA2 Enterococcus faecium E1162, a genome-scale metabolic model of Enterococcus faecium E1162, version 2.01: 3 reactions and 4 genes.

1. Glucosyltransferase IV, reversible, EC 2.4.1.-
   phosphate + Sucrose <=> D-Fructose + D-Glucose 1-phosphate  (cytosol)
   Genes: WP_002288137.1

2. 3-deoxy-manno-octulosonate cytidylyltransferase, EC 2.7.7.38
   CTP + 3-Deoxy-D-manno-2-octulosonate => CMP-3-deoxy-D-manno-octulosonate + Diphosphate  (cytosol)
   Genes: EFME1162_RS13830 or WP_002296531.1

3. dTDP-4-dehydrorhamnose reductase, reversible, EC 1.1.1.133
   dTDP-4-dehydro-6-deoxy-L-mannose(2-) + H+ + NADPH <=> dTDP-L-rhamnose + NADP+  (cytosol)
   Genes: EFME1162_RS13930 or EFME1162_RS13930

Genes: WP_002288137.1, EFME1162_RS13830, WP_002296531.1, EFME1162_RS13930

Subsystem: Lipopolysaccharide biosynthesis